One subsystem of Gut microbiome atlas model msp_0321, a genome-scale metabolic model of [Clostridium] sp. CAG:411 (metagenomic species pangenome msp_0321): 6 reactions.
The model file names no subsystems; reactions are grouped by the subsystem or pathway that their identifiers have in BiGG, VMH, KEGG or MetaCyc, so a group may be only a fragment of its pathway.

1. rxn07573, EC 1.1.1.-
   NADPH + H+ + 3-Oxostearoyl-CoA -> NADP + 3-Hydroxystearoyl-CoA  (cytosol)

2. fatty-acid-CoA thioesterase (octadecanoate), EC 3.1.2.2
   H2O + strcoa -> CoA + H+ + ocdca  (cytosol)

3. Oleoyl-CoA hydrolase, EC 3.1.2.2
   H2O + Oleoyl-CoA -> CoA + H+ + Oleate  (cytosol)

4. Linoleoyl-CoA hydrolase, EC 3.1.2.2
   H2O + Linoleoyl-CoA -> CoA + H+ + Linoleate  (cytosol)

5. rxn11713, EC 3.1.2.2
   H2O + alpha-Linolenoyl-CoA -> CoA + H+ + Linolenate  (cytosol)

6. rxn11716, EC 3.1.2.2
   H2O + gamma-Linolenoyl-CoA -> CoA + H+ + Gamolenic acid  (cytosol)

Subsystem: Biosynthesis of unsaturated fatty acids